# De Novo Triacylglycerol Biosynthesis TG(18:3(9Z,12Z,15Z)/18:4(6Z,9Z,12Z,15Z)/18:4(6Z,9Z,12Z,15Z)) (SMP0091114, PW092134)

Organism: Rattus norvegicus
Category: Metabolic
Propagated by homology from PW026614

## Description
A triglyceride (TG, triacylglycerol, TAG, or triacylglyceride) is an ester derived from glycerol and three fatty acids. Triglycerides are the main constituents of body fat in humans and other animals, as well as vegetable fat. They are also present in the blood to enable the bidirectional transference of adipose fat and blood glucose from the liver, and are a major component of human skin oils (Wikipedia). De novo biosynthesis of triglycerides is also known as the phosphatidic acid pathway, and it is mainly associated with the liver and adipose tissue. All membrane-localized enzymes are coloured dark green in the image. First, dihydroxyacetone phosphate (or glycerone phosphate) from glycolysis is used by the cytosolic enzyme glycerol-3-phosphate dehydrogenase [NAD(+)] to synthesize sn-glycerol 3-phosphate. Second, the mitochondrial outer membrane enzyme glycerol-3-phosphate acyltransferase esterifies an acyl-group to the sn-1 position of sn-glycerol 3-phosphate to form 1-acyl-sn-glycerol 3-phosphate (lysophosphatidic acid or LPA). The next three steps are localized to the endoplasmic reticulum membrane. The enzyme 1-acyl-sn-glycerol-3-phosphate acyltransferase converts LPA into phosphatidic acid (1,2-diacyl-sn-glycerol 3-phosphate) by esterifying an acyl-group to the sn-2 position of the glycerol backbone. Next, magnesium-dependent phosphatidate phosphatase catalyzes the conversion of phosphatidic acid into diacylglycerol. Last, the enzyme diacylglycerol O-acyltransferase synthesizes triacylglycerol from diacylglycerol and a fatty acyl-CoA.

## Reactions and transport
1. NADH + Dihydroxyacetone phosphate + Hydrogen Ion => NAD + Glycerol 3-phosphate; enzyme: Glycerol-3-phosphate dehydrogenase [NAD(+)], cytoplasmic (Gpd1l)
2. alpha-Linolenoyl-CoA + Glycerol 3-phosphate => Coenzyme A + LPA(18:3(9Z,12Z,15Z)/0:0); enzyme: Glycerol-3-phosphate acyltransferase 2, mitochondrial (Gpat2)
3. Transport: LPA(18:3(9Z,12Z,15Z)/0:0) [Mitochondrial Outer Membrane] => LPA(18:3(9Z,12Z,15Z)/0:0) [Endoplasmic Reticulum Membrane]
4. LPA(18:3(9Z,12Z,15Z)/0:0) + Stearidonoyl-CoA => Coenzyme A + PA(18:3(9Z,12Z,15Z)/18:4(6Z,9Z,12Z,15Z)); enzyme: 1-acylglycerol-3-phosphate O-acyltransferase 1
5. Water + PA(18:3(9Z,12Z,15Z)/18:4(6Z,9Z,12Z,15Z)) => DG(18:3(9Z,12Z,15Z)/18:4(6Z,9Z,12Z,15Z)/0:0) + Phosphate; enzyme: Lipin 2
6. DG(18:3(9Z,12Z,15Z)/18:4(6Z,9Z,12Z,15Z)/0:0) + Stearidonoyl-CoA => Coenzyme A + TG(18:3(9Z,12Z,15Z)/18:4(6Z,9Z,12Z,15Z)/18:4(6Z,9Z,12Z,15Z)); enzyme: Diacylglycerol O-acyltransferase (Dgat1)

## Linked pathways
Glycolysis via Dihydroxyacetone phosphate

## Proteins
Glycerol-3-phosphate dehydrogenase [NAD(+)] (Gpd1l, D3ZAP9); Glycerol-3-phosphate acyltransferase 2, mitochondrial (Gpat2, D3ZI76); 1-acylglycerol-3-phosphate O-acyltransferase 1; Lipin 2; Diacylglycerol O-acyltransferase 1 (Dgat1, Q9ERM3)

## Metabolites
Coenzyme A; DG(18:3(9Z,12Z,15Z)/18:4(6Z,9Z,12Z,15Z)/0:0); Dihydroxyacetone phosphate; Glycerol 3-phosphate; Hydrogen Ion; LPA(18:3(9Z,12Z,15Z)/0:0); NAD; NADH; PA(18:3(9Z,12Z,15Z)/18:4(6Z,9Z,12Z,15Z)); Phosphate; Stearidonoyl-CoA; TG(18:3(9Z,12Z,15Z)/18:4(6Z,9Z,12Z,15Z)/18:4(6Z,9Z,12Z,15Z)); Water; alpha-Linolenoyl-CoA